One subsystem of Gut microbiome atlas model msp_0455, a genome-scale metabolic model of Candidatus Gastranaerophilales sp1 (metagenomic species pangenome msp_0455): 10 reactions.
The model file names no subsystems; reactions are grouped by the subsystem or pathway that their identifiers have in BiGG, VMH, KEGG or MetaCyc, so a group may be only a fragment of its pathway.

1. Glycerol:NAD+ oxidoreductase, EC 1.1.1.1, 1.1.1.2, 1.1.1.21, 1.1.1.72
   NADH + H+ + D-Glyceraldehyde -> NAD + Glycerol  (cytosol)

2. Glycerol:NADP+ oxidoreductase, EC 1.1.1.1, 1.1.1.2, 1.1.1.21, 1.1.1.72
   NADPH + H+ + D-Glyceraldehyde -> NADP + Glycerol  (cytosol)

3. D-Glyceraldehyde:NAD+ oxidoreductase, EC 1.2.1.3
   H2O + NAD + D-Glyceraldehyde -> NADH + 2 H+ + Glycerate  (cytosol)

4. propane-1,3-diol:NAD+ 1-oxidoreductase, EC 1.1.1.202
   NADH + H+ + 3-Hydroxypropanal -> NAD + 1,3-Propanediol  (cytosol)

5. acyl-CoA:sn-glycerol-3-phosphate 1-O-acyltransferase, EC 2.3.1.15
   Glycerol-3-phosphate + Acyl-CoA -> CoA + 1-Acyl-sn-glycerol 3-phosphate  (cytosol)

6. 1-acylglycerol-3-phosphate O-acyltransferase, EC 2.3.1.51
   1-Acyl-sn-glycerol 3-phosphate + Acyl-CoA -> CoA + 1,2-diacyl-sn-glycerol 3-phosphate  (cytosol)

7. ATP:1,2-diacylglycerol 3-phosphotransferase, EC 2.7.1.107
   ATP + 1,2-Diacyl-sn-glycerol -> ADP + 1,2-diacyl-sn-glycerol 3-phosphate  (cytosol)

8. 1,2-Diacyl-sn-glycerol acylhydrolase, EC 3.1.1.3, 3.1.1.79
   H2O + 1,2-Diacyl-sn-glycerol -> Carboxylic acid + H+ + Glyceride  (cytosol)

9. UDPglucose:1,2-diacylglycerol 3-D-glucosyltransferase, EC 2.4.1.157
   UDP-glucose + 1,2-Diacyl-sn-glycerol <-> UDP + Glcbeta1->3acyl2Gro  (cytosol)

10. Digalactosyl-diacylglycerol galactohydrolase, EC 3.2.1.22
   H2O + DGDG -> Galactose + MGDG  (cytosol)

Subsystem: Glycerolipid metabolism